126385.6 (emmamglass/ProbioticsAndWomensHealth): Pyrimidine metabolism
Organism: Providencia alcalifaciens
74 reactions and 63 genes.
The model file names no subsystems; reactions are grouped by the subsystem or pathway that their identifiers have in BiGG, VMH, KEGG or MetaCyc, so a group may be only a fragment of its pathway.
Identifiers like pds:CAY62_05685 are KEGG genes, often of other species, which seem to stand in for this genome's matching genes.

reaction | equation | compartment | EC | gene rule | PMID
(Z)-3-ureidoacrylate-peracid amidohydrolase | (2Z)-3-(carbamoylamino)prop-2-eneperoxoic acid + H2O ⇌ (2Z)-3-aminoprop-2-eneperoxoic acid + Carbamate + H+ | cytosol | 3.5.1.-, 3.5.1.110 | pds:CAY62_05685 | -
Ureidoacrylate Amidohydrolase | (2Z)-3-(carbamoylamino)prop-2-enoate + H2O → (2Z)-3-aminoprop-2-enoate + H+ + Carbamate | cytosol | 3.5.1.110 | pds:CAY62_05685 | -
2',3'-Cyclic UMP 3'-nucleotidohydrolase | 2',3'-Cyclic UMP + H2O ⇌ 3'-UMP + H+ | cytosol | 3.1.4.16 | pala:CO695_01480 | -
3'-nucleotidase (3'-UMP) | H2O + 3'-UMP → Uridine + Phosphate | cytosol | 3.1.3.6 | pala:CO695_01480 | -
Cytidine Deaminase | H2O + H+ + Cytidine ⇌ NH3 + Uridine | cytosol | 3.5.4.5 | pala:CO695_18090 or dau:Daud_2046 | -
ITP:uridine 5'-phosphotransferase | ITP + Uridine ⇌ IDP + H+ + UMP | cytosol | 2.7.1.48 | pala:CO695_18055 | -
ITP:cytidine 5'-phosphotransferase | ITP + Cytidine ⇌ CMP + H+ + IDP | cytosol | 2.7.1.48 | pala:CO695_18055 | -
Ump Kinase | UMP + ATP + H+ ⇌ ADP + UDP | cytosol | 2.7.4.14, 2.7.4.22, 2.7.4.4 | pala:CO695_08705 or pala:CO695_17415 | -
Rxnqt-4150 | H2O + UMP → Phosphate + Uridine | cytosol | 3.1.3.5 | pala:CO695_12670 or pala:CO695_09445 or bana:BARAN1_0251 or pala:CO695_08955 | -
dUTP:uridine 5'-phosphotransferase | Uridine + dUTP ⇌ H+ + UMP + dUDP | cytosol | 2.7.1.48 | pala:CO695_18055 | -
dGTP:uridine 5'-phosphotransferase | dGTP + Uridine ⇌ H+ + UMP + dGDP | cytosol | 2.7.1.48 | pala:CO695_18055 | -
GTP:uridine 5'-phosphotransferase | GTP + Uridine ⇌ GDP + H+ + UMP | cytosol | 2.7.1.48 | pala:CO695_18055 | -
UTP:uridine 5'-phosphotransferase | UTP + Uridine ⇌ UDP + H+ + UMP | cytosol | 2.7.1.48 | pala:CO695_18055 | -
dCTP:uridine 5'-phosphotransferase | Uridine + dCTP ⇌ H+ + UMP + dCDP | cytosol | 2.7.1.48 | pala:CO695_18055 | -
dTTP:uridine 5'-phosphotransferase | Uridine + TTP ⇌ H+ + UMP + dTDP | cytosol | 2.7.1.48 | pala:CO695_18055 | -
ATP:uridine 5'-phosphotransferase | ATP + Uridine ⇌ ADP + H+ + UMP | cytosol | 2.7.1.48 | pala:CO695_18055 | -
dATP:uridine 5'-phosphotransferase | dATP + Uridine ⇌ H+ + UMP + dADP | cytosol | 2.7.1.48 | pala:CO695_18055 | -
dATP:cytidine 5'-phosphotransferase | dATP + Cytidine ⇌ CMP + H+ + dADP | cytosol | 2.7.1.48 | pala:CO695_18055 | -
Thymidylate Kinase | ATP + H+ + dTMP ⇌ dTDP + ADP | cytosol | 2.7.4.12, 2.7.4.13, 2.7.4.9 | pala:CO695_12625 | -
dTTP:cytidine 5'-phosphotransferase | TTP + Cytidine ⇌ CMP + H+ + dTDP | cytosol | 2.7.1.48 | pala:CO695_18055 | -
Dtdp Phosphotransferase | ATP + dTDP ⇌ ADP + TTP | cytosol | 2.7.4.6 | pala:CO695_11225 | -
2'-Deoxycytidine diphosphate:oxidized-thioredoxin 2'-oxidoreductase | CDP + trdrd ⇌ dCDP + H2O + trdox | cytosol | 1.17.4.1 | pala:CO695_11910 or pala:CO695_11905 or mkr:MKOR_38700 or mthn:4412656_03530 or pala:CO695_00090 or jpo:G7058_09485 or pala:CO695_00085 | -
dCTP:cytidine 5'-phosphotransferase | dCTP + Cytidine ⇌ CMP + H+ + dCDP | cytosol | 2.7.1.48 | pala:CO695_18055 | -
Dcdp Phosphotransferase | ATP + dCDP ⇌ ADP + dCTP | cytosol | 2.7.4.6 | pala:CO695_11225 | -
Dctp Deaminase | H2O + H+ + dCTP ⇌ NH3 + dUTP | cytosol | 3.5.4.13 | pala:CO695_18050 | -
Dutp Pyrophosphatase | dUTP + H2O → PPi + 2 H+ + dUMP | cytosol | 3.6.1.19, 3.6.1.23 | pala:CO695_00490 or gct:GC56T3_0826 or pbq:C3V37_07720 or pala:CO695_04835 | -
5'-Nucleotidase (Dump) | dUMP + H2O → Deoxyuridine + Phosphate | cytosol | 3.1.3.5 | pala:CO695_12670 or pala:CO695_11755 or pala:CO695_09445 or bana:BARAN1_0251 or pala:CO695_08955 | -
Deoxycytidine aminohydrolase | H2O + H+ + Deoxycytidine ⇌ NH3 + Deoxyuridine | cytosol | 3.5.4.14, 3.5.4.5 | pala:CO695_18090 or dau:Daud_2046 | -
deoxyuridine:orthophosphate 2-deoxy-D-ribosyltransferase | Phosphate + Deoxyuridine ⇌ Uracil + deoxyribose-1-phosphate | cytosol | 2.4.2.1, 2.4.2.23, 2.4.2.3 | apv:Apar_0977 or pala:CO695_01790 or pala:CO695_04800 or pala:CO695_01800 or pala:CO695_02065 | -
UMP diphosphorylase | Uracil + PRPP → PPi + H+ + UMP | cytosol | 2.4.2.9 | pala:CO695_13410 | -
Uridine:Phosphate Alpha-D-Ribosyltransferase | Phosphate + Uridine ⇌ Uracil + Ribose 1-phosphate | cytosol | 2.4.2.2, 2.4.2.3 | pala:CO695_02065 | -
Thymidine:Phosphate Deoxy-Alpha-D-Ribosyltransferase | Phosphate + Thymidine ⇌ deoxyribose-1-phosphate + Thymine | cytosol | 2.4.2.2, 2.4.2.4 | pala:CO695_01800 | -
5-Methylcytosine aminohydrolase | 5-Methylcytosine + H2O + H+ ⇌ Thymine + NH3 | cytosol | 3.5.4.1 | sro:Sros_3184 or pala:CO695_04025 | -
ATP:deoxyuridine 5'-phosphotransferase | ATP + Deoxyuridine ⇌ ADP + H+ + dUMP | cytosol | 2.7.1.21 | pala:CO695_14150 | -
ATP:dUMP phosphotransferase | ATP + H+ + dUMP ⇌ ADP + dUDP | cytosol | 2.7.4.4, 2.7.4.9 | pala:CO695_12625 | -
2'-Deoxyuridine 5'-diphosphate:oxidized-thioredoxin | UDP + trdrd ⇌ dUDP + H2O + trdox | cytosol | 1.17.4.1 | pala:CO695_11910 or pala:CO695_11905 or mkr:MKOR_38700 or mthn:4412656_03530 or pala:CO695_00090 or jpo:G7058_09485 or pala:CO695_00085 | -
dUTP:cytidine 5'-phosphotransferase | dUTP + Cytidine ⇌ CMP + H+ + dUDP | cytosol | 2.7.1.48 | pala:CO695_18055 | -
Dudp Phosphotransferase | ATP + dUDP ⇌ ADP + dUTP | cytosol | 2.7.4.6 | pala:CO695_11225 | -
Thioredoxin Reductase (Nadph) | NADPH + H+ + trdox ⇌ NADP + trdrd | cytosol | 1.6.4.5, 1.8.1.9 | dor:Desor_3927 or mtt:Ftrac_2788 or cthm:CFE_1006 or oac:Oscil6304_3910 or pala:CO695_17535 or tac:Ta0984 | -
5,10-Methylenetetrahydrofolate:dUMP C-methyltransferase | 5-10-Methylenetetrahydrofolate + dUMP → dTMP + Dihydrofolate | cytosol | 2.1.1.45 | pala:CO695_08190 | -
5'-nucleotidase (dTMP) | dTMP + H2O → Thymidine + Phosphate | cytosol | 3.1.3.35, 3.1.3.5 | pala:CO695_12670 or pala:CO695_11755 or pala:CO695_09445 or bana:BARAN1_0251 or pala:CO695_08955 | -
ATP:thymidine 5'-phosphotransferase | Thymidine + ATP ⇌ dTMP + ADP + H+ | cytosol | 2.7.1.21 | pala:CO695_14150 | -
Cytidylate Kinase | ATP + H+ + dCMP ⇌ ADP + dCDP | cytosol | 2.7.4.14, 2.7.4.25 | pala:CO695_17415 | -
dGTP:cytidine 5'-phosphotransferase | dGTP + Cytidine ⇌ CMP + H+ + dGDP | cytosol | 2.7.1.48 | pala:CO695_18055 | -
2',3'-Cyclic CMP 3'-nucleotidohydrolase | 2',3'-Cyclic CMP + H2O ⇌ 3'-CMP + H+ | cytosol | 3.1.4.16 | pala:CO695_01480 | -
3'-nucleotidase (3'-cMP) | H2O + 3'-CMP → Cytidine + Phosphate | cytosol | 3.1.3.6 | pala:CO695_01480 | -
UTP:cytidine 5'-phosphotransferase | UTP + Cytidine ⇌ UDP + CMP + H+ | cytosol | 2.7.1.48 | pala:CO695_18055 | -
ATP:cytidine 5'-phosphotransferase | ATP + Cytidine ⇌ ADP + CMP + H+ | cytosol | 2.7.1.-, 2.7.1.213, 2.7.1.48 | pala:CO695_18055 | -
GTP:cytidine 5'-phosphotransferase | GTP + Cytidine ⇌ GDP + CMP + H+ | cytosol | 2.7.1.-, 2.7.1.48 | pala:CO695_18055 | -
Udpglucose Pyrophosphohydrolase | H2O + UDP-glucose → 2 H+ + Glucose-1-phosphate + UMP | cytosol | 3.6.1.45, 3.6.1.8, 3.6.1.9 | pala:CO695_09290 or hco:LOKO_01610 or nah:F5544_28270 | -
5'-Nucleotidase (Dcmp) | dCMP + H2O → Deoxycytidine + Phosphate | cytosol | 3.1.3.-, 3.1.3.5 | pala:CO695_12670 or pala:CO695_11755 or pala:CO695_09445 or bana:BARAN1_0251 or pala:CO695_08955 | -
Cytidine-5'-Monophosphate Phosphohydrolase | H2O + CMP → Phosphate + Cytidine | cytosol | 3.1.3.5, 3.1.3.91 | pala:CO695_12670 or pala:CO695_09445 or bana:BARAN1_0251 or pala:CO695_08955 | -
3-Hydroxypropionate:Nadp+ Oxidoreductase | Hydracrylic acid + NADP ⇌ 3-Oxopropanoate + NADPH + H+ | cytosol | 1.1.1.-, 1.1.1.298 | pala:CO695_14495 | -
Beta-ureidopropionase | 3-Ureidopropanoate + H2O + 2 H+ → CO2 + NH3 + beta-Alanine | cytosol | 3.5.1.6 | pala:CO695_04600 | -
3-Ureidoisobutyrate amidohydrolase | 3-Ureidoisobutyrate + H2O + 2 H+ → L-3-Amino-isobutyrate + CO2 + NH3 | cytosol | 3.5.1.6 | pala:CO695_04600 | -
CARBPSYN-RXN | H2O + 2 ATP + L-Glutamine + H2CO3 → 2 ADP + Phosphate + L-Glutamate + 2 H+ + Carbamoylphosphate | cytosol | 6.3.5.5 | haxi:HAALTHF_04080n or pala:CO695_01535 or pala:CO695_01540 | -
ASPCARBTRANS-RXN | Carbamoylphosphate + L-Aspartate → N-Carbamoyl-L-aspartate + Phosphate + H+ | cytosol | 2.1.3.2 | pala:CO695_06405 or pala:CO695_06410 | -
Dihydroorotase | H+ + N-Carbamoyl-L-aspartate ⇌ S-Dihydroorotate + H2O | cytosol | 3.5.2.3 | pala:CO695_16855 or pala:CO695_07730 | -
(S)-dihydroorotate:quinone oxidoreductase | Chinone + S-Dihydroorotate ⇌ Orotate + Quinol | cytosol | 1.3.5.2 | pala:CO695_17275 | -
OPRT | PPi + H+ + Orotidylic acid ⇌ PRPP + Orotate | cytosol | 2.4.2.10 | pala:CO695_04825 | -
(S)-Dihydroorotate:Nad+ Oxidoreductase | NAD + S-Dihydroorotate ⇌ NADH + H+ + Orotate | cytosol | 1.3.1.14, 1.3.3.2 | pdl:Pyrde_0797 or metc:MTCT_1105 | -
ATP:UDP phosphotransferase | ATP + UDP ⇌ ADP + UTP | cytosol | 2.7.4.6 | pala:CO695_11225 | -
Uridine triphosphate pyrophosphohydrolase | UTP + H2O → PPi + 2 H+ + UMP | cytosol | 3.6.1.19, 3.6.1.8 | pala:CO695_09290 or hco:LOKO_01610 or nah:F5544_28270 | -
CTP synthase | H2O + ATP + L-Glutamine + UTP → ADP + Phosphate + L-Glutamate + CTP + 2 H+ | cytosol | 6.3.4.2 | pala:CO695_09295 or hhm:BN341_18130 | -
Ctp Diphosphohydrolase (Diphosphate-Forming) | CTP + H2O → CMP + PPi + 2 H+ | cytosol | 3.6.1.-, 3.6.1.65, 3.6.1.8 | pala:CO695_09290 or hco:LOKO_01610 or nah:F5544_28270 | -
ATP:CDP phosphotransferase | ATP + CDP ⇌ ADP + CTP | cytosol | 2.7.4.6 | pala:CO695_11225 | -
CTP aminohydrolase | H2O + CTP + H+ ⇌ NH3 + UTP | cytosol | 3.5.4.13 | pala:CO695_18050 | -
Utp:Ammonia Ligase (Adp-Forming) | ATP + NH3 + UTP → ADP + Phosphate + CTP + 2 H+ | cytosol | 6.3.4.2 | pala:CO695_09295 or hhm:BN341_18130 | -
Atp:2'-Deoxy-5-Hydroxymethylcytidine-5'-Diphosphate Phosphotransferase | 2'-Deoxy-5-hydroxymethylcytidine-5'-diphosphate + ATP ⇌ 2'-Deoxy-5-hydroxymethylcytidine-5'-triphosphate + ADP | cytosol | 2.7.4.6 | pala:CO695_11225 | -
ODCase | Orotidylic acid + H+ → CO2 + UMP | cytosol | 4.1.1.23 | pala:CO695_14370 | -
Cytidylate Kinase | ATP + CMP + H+ ⇌ ADP + CDP | cytosol | 2.7.4.14, 2.7.4.25 | pala:CO695_17415 | -
P1,P4-Bis(5'-Uridyl)-Tetraphosphate Uridylohydrolase | UppppU + H2O → UTP + H+ + UMP | cytosol | 3.6.1.17 | lle:AYR59_03315 | -
Cytidine-5'-Monophosphate Phosphoribohydrolase | H2O + CMP ⇌ Cytosine + alpha-D-Ribose 5-phosphate | cytosol | 3.2.2.10 | pala:CO695_08310 | -
Cytosine aminohydrolase | Cytosine + H2O + H+ → NH3 + Uracil | cytosol | 3.5.4.1 | sro:Sros_3184 or pala:CO695_04025 | -

Genes: pds:CAY62_05685, pala:CO695_06405, pala:CO695_06410, pala:CO695_08705, pala:CO695_17415, pala:CO695_11910, pala:CO695_11905, mkr:MKOR_38700, mthn:4412656_03530, pala:CO695_00090, jpo:G7058_09485, pala:CO695_00085, pala:CO695_01480, pala:CO695_09290, hco:LOKO_01610, nah:F5544_28270, dor:Desor_3927, mtt:Ftrac_2788, cthm:CFE_1006, oac:Oscil6304_3910, pala:CO695_17535, tac:Ta0984, pala:CO695_12670, pala:CO695_11755, pala:CO695_09445, bana:BARAN1_0251, pala:CO695_08955, pala:CO695_14495, pala:CO695_04600, haxi:HAALTHF_04080n, pala:CO695_01535, pala:CO695_01540, pala:CO695_16855, pala:CO695_07730, pala:CO695_18090, dau:Daud_2046, pala:CO695_00490, gct:GC56T3_0826, pbq:C3V37_07720, pala:CO695_04835, pala:CO695_17275, apv:Apar_0977, pala:CO695_01790, pala:CO695_04800, pala:CO695_01800, pala:CO695_02065, pala:CO695_12625, pala:CO695_18055, pala:CO695_13410, pala:CO695_11225, sro:Sros_3184, pala:CO695_04025, pala:CO695_09295, hhm:BN341_18130, pala:CO695_14370, pala:CO695_04825, pdl:Pyrde_0797, metc:MTCT_1105, pala:CO695_18050, pala:CO695_14150, pala:CO695_08190, lle:AYR59_03315, pala:CO695_08310